Cardiolipin Biosynthesis CL(8:0/15:0/17:0/i-18:0) (SMP0310845, PW316502)

Organism: Mus musculus
Category: Metabolite Pathway / Metabolic
Propagated by homology from PW233450

Summary
Cardiolipin (CL) is an important component of the inner mitochondrial membrane where it constitutes about 20% of the total lipid composition. It is essential for the optimal function of numerous enzymes that are involved in mitochondrial energy metabolism (Wikipedia). Cardiolipin biosynthesis occurs mainly in the mitochondria, but there also exists an alternative synthesis route for CDP-diacylglycerol that takes place in the endoplasmic reticulum. This second route may supplement this pathway. All membrane-localized enzymes are coloured dark green in the image. First, dihydroxyacetone phosphate (or glycerone phosphate) from glycolysis is used by the cytosolic enzyme glycerol-3-phosphate dehydrogenase [NAD(+)] to synthesize sn-glycerol 3-phosphate. Second, the mitochondrial outer membrane enzyme glycerol-3-phosphate acyltransferase esterifies an acyl-group to the sn-1 position of sn-glycerol 3-phosphate to form 1-acyl-sn-glycerol 3-phosphate (lysophosphatidic acid or LPA). Third, the enzyme 1-acyl-sn-glycerol-3-phosphate acyltransferase converts LPA into phosphatidic acid (PA or 1,2-diacyl-sn-glycerol 3-phosphate) by esterifying an acyl-group to the sn-2 position of the glycerol backbone. PA is then transferred to the inner mitochondrial membrane to continue cardiolipin synthesis. Fourth, magnesium-dependent phosphatidate cytidylyltransferase catalyzes the conversion of PA into CDP-diacylglycerol. Fifth, CDP-diacylglycerol--glycerol-3-phosphate 3-phosphatidyltransferase synthesizes phosphatidylglycerophosphate (PGP). Sixth, phosphatidylglycerophosphatase and protein-tyrosine phosphatase dephosphorylates PGP to form phosphatidylglycerol (PG). Last, cardiolipin synthase catalyzes the synthesis of cardiolipin by transferring a phosphatidyl group from a second CDP-diacylglycerol to PG. It requires a divalent metal cation cofactor.

Reactions among these elements
1. Dihydroxyacetone phosphate + NADH => Glycerol 3-phosphate + NAD; catalyst: Glycerol-3-phosphate dehydrogenase [NAD(+)], cytoplasmic (Gpd1)
2. Octanoyl-CoA + Glycerol 3-phosphate => Coenzyme A + LysoPA(8:0/0:0); catalyst: Glycerol-3-phosphate acyltransferase (Gpam)
3. LysoPA(8:0/0:0) + Pentadecanoyl-CoA => Coenzyme A + PA(8:0/15:0); catalyst: 1-Acyl-sn-glycerol-3-phosphate acyltransferase epsilon

Proteins
Glycerol-3-phosphate dehydrogenase [NAD(+)], cytoplasmic (Gpd1, P13707); Glycerol-3-phosphate dehydrogenase [NAD(+)], cytoplasmic (Gpd1, Q5DTS5); 1-Acyl-sn-glycerol-3-phosphate acyltransferase epsilon (Agpat5, Q9D1E8); 1-acyl-sn-glycerol-3-phosphate acyltransferase epsilon (Agpat5, Q8CGN6); Phosphatidate cytidylyltransferase 2 (Cds2, Q99L43); Phosphatidate cytidylyltransferase 2 (Cds2, Q6NSU1); CDP-diacylglycerol--glycerol-3-phosphate 3-phosphatidyltransferase, mitochondrial (Pgs1, Q8BHF7); CDP-diacylglycerol--glycerol-3-phosphate 3-phosphatidyltransferase, mitochondrial (Pgs1, Q8R4R7); Phosphatidylglycerophosphatase and protein-tyrosine phosphatase 1 (Ptpmt1, Q66GT5); Phosphatidylglycerophosphatase and protein-tyrosine phosphatase 1 (Ptpmt1, Q9D622); Glycerol-3-phosphate acyltransferase; Cardiolipin synthase

Genes in the diagram
Gpam, Crls1

Metabolites
Coenzyme A; Cytidine monophosphate; Cytidine triphosphate; Dihydroxyacetone phosphate; Glycerol 3-phosphate; Hydrogen Ion; LysoPA(8:0/0:0); NAD; NADH; Octanoyl-CoA; PA(8:0/15:0); Pentadecanoyl-CoA; PG(16:0/16:0); Phosphate; Pyrophosphate; Water

References
PMID 3027100, PMID 3755721, PMID 3015943, PMID 1721057, PMID 16682971, PMID 16141072